# Microbial metabolism in diverse environments - Allochromatium vinosum
KEGG pathway alv01120
Organism: Allochromatium vinosum (Prokaryotes > Bacteria > other Gammaproteobacteria > Allochromatium)
Derived from the reference map by orthology, which does not show that the pathway is active here.
Class: Pathway map

## Reductive pentose phosphate cycle (Calvin cycle) (module M00165, complete in this genome)
Step 1: CO2 + D-Ribulose 1,5-bisphosphate <=> 3-Phospho-D-glycerate. D-Ribulose 1,5-bisphosphate + CO2 + H2O <=> 2 3-Phospho-D-glycerate (R00024, EC 4.1.1.39). Catalysed by ribulose-bisphosphate carboxylase large chain: Alvin_1365, Alvin_2545, Alvin_2750; ribulose-bisphosphate carboxylase small chain: Alvin_1366, Alvin_2749, Alvin_2751.
Step 2: 3-Phospho-D-glycerate <=> 3-Phospho-D-glyceroyl phosphate. ATP + 3-Phospho-D-glycerate <=> ADP + 3-Phospho-D-glyceroyl phosphate (R01512, EC 2.7.2.3). Catalysed by phosphoglycerate kinase: Alvin_0314.
Step 3: 3-Phospho-D-glyceroyl phosphate <=> D-Glyceraldehyde 3-phosphate. D-Glyceraldehyde 3-phosphate + Orthophosphate + NAD+ <=> 3-Phospho-D-glyceroyl phosphate + NADH + H+ (R01061, EC 1.2.1.12). Catalysed by glyceraldehyde 3-phosphate dehydrogenase (phosphorylating): Alvin_0315.
Step 4: D-Glyceraldehyde 3-phosphate <=> Glycerone phosphate (R01015, EC 5.3.1.1). Catalysed by triosephosphate isomerase (TIM): Alvin_2432.
Step 5: D-Glyceraldehyde 3-phosphate + Glycerone phosphate <=> D-Fructose 1,6-bisphosphate. D-Fructose 1,6-bisphosphate <=> Glycerone phosphate + D-Glyceraldehyde 3-phosphate (R01068, EC 4.1.2.13). Catalysed by fructose-bisphosphate aldolase, class II: Alvin_0312.
Step 6: D-Fructose 1,6-bisphosphate <=> D-Fructose 6-phosphate. D-Fructose 1,6-bisphosphate + H2O <=> D-Fructose 6-phosphate + Orthophosphate (R00762, EC 3.1.3.11). Catalysed by fructose-1,6-bisphosphatase I: Alvin_0677.
Step 7: D-Fructose 6-phosphate + D-Glyceraldehyde 3-phosphate <=> D-Erythrose 4-phosphate + D-Xylulose 5-phosphate (R01067, EC 2.2.1.1). Catalysed by transketolase: Alvin_0316.
Step 8: D-Erythrose 4-phosphate + Glycerone phosphate <=> Sedoheptulose 1,7-bisphosphate. Sedoheptulose 1,7-bisphosphate <=> Glycerone phosphate + D-Erythrose 4-phosphate (R01829, EC 4.1.2.13). Catalysed by fructose-bisphosphate aldolase, class II: Alvin_0312.
Step 9: From the product of step 7: D-Erythrose 4-phosphate + D-Fructose 6-phosphate <=> Sedoheptulose 7-phosphate + D-Glyceraldehyde 3-phosphate. Sedoheptulose 7-phosphate + D-Glyceraldehyde 3-phosphate <=> D-Erythrose 4-phosphate + D-Fructose 6-phosphate (R08575, EC 2.2.1.2). Catalysed by transaldolase: Alvin_2311.
Step 10: From the product of step 8: Sedoheptulose 1,7-bisphosphate <=> Sedoheptulose 7-phosphate. Reaction R01845. No gene is listed for this step.
Step 11: Sedoheptulose 7-phosphate + D-Glyceraldehyde 3-phosphate <=> D-Ribose 5-phosphate + D-Xylulose 5-phosphate (R01641, EC 2.2.1.1). Catalysed by transketolase: Alvin_0316.
Step 12: D-Ribose 5-phosphate <=> D-Ribulose 5-phosphate (R01056, EC 5.3.1.6). Catalysed by ribose 5-phosphate isomerase A: Alvin_2900.
Step 13: From the product of step 11: D-Xylulose 5-phosphate <=> D-Ribulose 5-phosphate. D-Ribulose 5-phosphate <=> D-Xylulose 5-phosphate (R01529, EC 5.1.3.1). Catalysed by ribulose-phosphate 3-epimerase: Alvin_0272.
Step 14: D-Ribulose 5-phosphate <=> D-Ribulose 1,5-bisphosphate. ATP + D-Ribulose 5-phosphate <=> ADP + D-Ribulose 1,5-bisphosphate (R01523, EC 2.7.1.19). Catalysed by phosphoribulokinase: Alvin_0562.

## Pentose phosphate pathway (Pentose phosphate cycle) (module M00004, complete in this genome)
Step 1: beta-D-Glucose 6-phosphate <=> D-Glucono-1,5-lactone 6-phosphate. beta-D-Glucose 6-phosphate + NADP+ <=> D-Glucono-1,5-lactone 6-phosphate + NADPH + H+ (R02736, EC 1.1.1.363, 1.1.1.49). Catalysed by glucose-6-phosphate 1-dehydrogenase: Alvin_2753. Alternatively: beta-D-Glucose 6-phosphate + NAD+ <=> D-Glucono-1,5-lactone 6-phosphate + NADH + H+ (R10907, EC 1.1.1.363). Catalysed by glucose-6-phosphate 1-dehydrogenase: Alvin_2753.
Step 2: D-Glucono-1,5-lactone 6-phosphate <=> 6-Phospho-D-gluconate. D-Glucono-1,5-lactone 6-phosphate + H2O <=> 6-Phospho-D-gluconate (R02035, EC 3.1.1.31). Catalysed by 6-phosphogluconolactonase: Alvin_0460.
Step 3: 6-Phospho-D-gluconate <=> D-Ribulose 5-phosphate. 6-Phospho-D-gluconate + NADP+ <=> D-Ribulose 5-phosphate + CO2 + NADPH + H+ (R01528, EC 1.1.1.44). Catalysed by 6-phosphogluconate dehydrogenase: Alvin_1628. Alternatively: 6-Phospho-D-gluconate + NAD+ <=> D-Ribulose 5-phosphate + CO2 + NADH + H+ (R10221, EC 1.1.1.343). Catalysed by 6-phosphogluconate dehydrogenase: Alvin_1628.
Step 4: D-Ribulose 5-phosphate <=> D-Xylulose 5-phosphate. Reaction R01529 (Alvin_0272), as in step 13 of module M00165.
Step 5: From the product of step 3: D-Ribulose 5-phosphate <=> D-Ribose 5-phosphate. Reaction R01056 (Alvin_2900), as in step 12 of module M00165.
Step 6: D-Ribose 5-phosphate + D-Xylulose 5-phosphate <=> Sedoheptulose 7-phosphate + D-Glyceraldehyde 3-phosphate. Reaction R01641 (Alvin_0316), as in step 11 of module M00165.
Step 7: Sedoheptulose 7-phosphate + D-Glyceraldehyde 3-phosphate <=> D-Erythrose 4-phosphate + D-Fructose 6-phosphate. Reaction R08575 (Alvin_2311), as in step 9 of module M00165.
Step 8: D-Erythrose 4-phosphate + D-Xylulose 5-phosphate <=> D-Fructose 6-phosphate + D-Glyceraldehyde 3-phosphate. Reaction R01067 (Alvin_0316), as in step 7 of module M00165.
Step 9: D-Fructose 6-phosphate <=> alpha-D-Glucose 6-phosphate. alpha-D-Glucose 6-phosphate <=> D-Fructose 6-phosphate (R13199, EC 5.3.1.9). Catalysed by glucose-6-phosphate isomerase: Alvin_2739.
Step 10: alpha-D-Glucose 6-phosphate <=> beta-D-Glucose 6-phosphate (R02739, EC 5.1.3.15, 5.3.1.9). Catalysed by glucose-6-phosphate 1-epimerase: Alvin_2104; glucose-6-phosphate isomerase: Alvin_2739.

## Dissimilatory sulfate reduction, sulfate => H2S (module M00596, complete in this genome)
Step 1: Sulfate <=> Adenylyl sulfate. ATP + Sulfate <=> Diphosphate + Adenylyl sulfate (R00529, EC 2.7.7.4). Catalysed by sulfate adenylyltransferase subunit 1: Alvin_2449; sulfate adenylyltransferase subunit 2: Alvin_2448; sulfate adenylyltransferase: Alvin_1118.
Step 2: Adenylyl sulfate <=> Sulfite. AMP + Sulfite + FAD <=> Adenylyl sulfate + FADH2 (R08553, EC 1.8.99.2). Catalysed by adenylylsulfate reductase, subunit A: Alvin_1121; adenylylsulfate reductase, subunit B: Alvin_1120.
Step 3: Sulfite <=> Protein-trisulfide. Protein-trisulfide + NAD+ + 3 H2O <=> Protein dithiol + Sulfite + NADH + H+ (R00861, EC 1.8.1.22). Catalysed by dissimilatory sulfite reductase alpha subunit: dsrA (Alvin_1251); dissimilatory sulfite reductase beta subunit: dsrB (Alvin_1252); dissimilatory sulfite reductase flavoprotein subunit: dsrL (Alvin_1259).
Step 4: Protein-trisulfide <=> Hydrogen sulfide. Hydrogen sulfide + Protein dithiol + 2 p-Benzoquinone <=> Protein-trisulfide + 2 Hydroquinone (R13227, EC 1.8.5.10). Catalysed by [DsrC]-trisulfide reductase subunit M: dsrM (Alvin_1257); [DsrC]-trisulfide reductase subunit K: dsrK (Alvin_1258); [DsrC]-trisulfide reductase subunit O: dsrO (Alvin_1261); [DsrC]-trisulfide reductase subunit P: dsrP (Alvin_1262).

## Phosphate acetyltransferase-acetate kinase pathway, acetyl-CoA => acetate (module M00579, complete in this genome)
Step 1: Acetyl-CoA <=> Acetyl phosphate. Acetyl-CoA + Orthophosphate <=> CoA + Acetyl phosphate (R00230, EC 2.3.1.8). Catalysed by phosphate acetyltransferase: Alvin_0609.
Step 2: Acetyl phosphate <=> Acetate. ATP + Acetate <=> ADP + Acetyl phosphate (R00315, EC 2.7.2.1). Catalysed by acetate kinase: Alvin_0610.

## CAM (Crassulacean acid metabolism), light (module M00169, complete in this genome)
Step 1: (S)-Malate <=> Pyruvate + CO2. (S)-Malate + NADP+ <=> Pyruvate + CO2 + NADPH + H+ (R00216, EC 1.1.1.40). Catalysed by malate dehydrogenase (oxaloacetate-decarboxylating)(NADP+): Alvin_3051.
Step 2: Pyruvate <=> Phosphoenolpyruvate. ATP + Pyruvate + Orthophosphate <=> AMP + Phosphoenolpyruvate + Diphosphate (R00206, EC 2.7.9.1). Catalysed by pyruvate, orthophosphate dikinase: Alvin_2105.

## Reductive citrate cycle (Arnon-Buchanan cycle) (module M00173, partly present)
Step 1: Acetyl-CoA <=> Pyruvate. 2 Reduced ferredoxin + Acetyl-CoA + CO2 + 2 H+ <=> 2 Oxidized ferredoxin + Pyruvate + CoA (R01196, EC 1.2.7.1). Catalysed by pyruvate-ferredoxin/flavodoxin oxidoreductase: Alvin_0264, Alvin_1172. Alternatively: Pyruvate + CoA + Oxidized flavodoxin <=> Acetyl-CoA + CO2 + Reduced flavodoxin (R10866, EC 1.2.8.1). Catalysed by pyruvate-ferredoxin/flavodoxin oxidoreductase: Alvin_0264, Alvin_1172.
Step 2: Pyruvate <=> Phosphoenolpyruvate. ATP + Pyruvate + H2O <=> AMP + Phosphoenolpyruvate + Orthophosphate (R00199, EC 2.7.9.2). Catalysed by pyruvate, water dikinase: Alvin_0839. Alternatively: Reaction R00206 (Alvin_2105), as in step 2 of module M00169.
Step 3: Phosphoenolpyruvate <=> Oxaloacetate. Orthophosphate + Oxaloacetate <=> H2O + Phosphoenolpyruvate + CO2 (R00345, EC 4.1.1.31). Catalysed by phosphoenolpyruvate carboxylase: Alvin_2986.
* Alternative to steps 2-3: Pyruvate <=> Oxaloacetate. ATP + Pyruvate + HCO3- <=> ADP + Orthophosphate + Oxaloacetate (R00344, EC 6.4.1.1). Catalysed by pyruvate carboxylase subunit A: Alvin_1669; pyruvate carboxylase subunit B: Alvin_1668.
Step 4: Oxaloacetate <=> (S)-Malate. Reaction R00342. No gene is listed for this step.
Step 5: (S)-Malate <=> Fumarate. (S)-Malate <=> Fumarate + H2O (R01082, EC 4.2.1.2). Catalysed by fumarate hydratase, class I: Alvin_0979.
Step 6: Fumarate <=> Succinate. Quinone + Succinate <=> Hydroquinone + Fumarate (R02164, EC 1.3.5.1). Catalysed by succinate dehydrogenase flavoprotein subunit: Alvin_1961; succinate dehydrogenase iron-sulfur subunit: Alvin_1653; succinate dehydrogenase cytochrome b subunit: Alvin_1963; succinate dehydrogenase membrane anchor subunit: Alvin_1962.
Step 7: Succinate <=> Succinyl-CoA. ATP + Succinate + CoA <=> ADP + Orthophosphate + Succinyl-CoA (R00405, EC 6.2.1.5). Catalysed by succinyl-CoA synthetase alpha subunit: Alvin_1506; succinyl-CoA synthetase beta subunit: Alvin_1505.
Step 8: Succinyl-CoA <=> 2-Oxoglutarate. Reaction R01197. No gene is listed for this step.
Step 9: 2-Oxoglutarate <=> Isocitrate. Isocitrate + NADP+ <=> 2-Oxoglutarate + CO2 + NADPH + H+ (R00267, EC 1.1.1.42). Catalysed by isocitrate dehydrogenase: Alvin_2218.
Step 10: Isocitrate <=> cis-Aconitate. Isocitrate <=> cis-Aconitate + H2O (R01900, EC 4.2.1.3). Catalysed by aconitate hydratase A / 2-methylisocitrate dehydratase: Alvin_1513.
Step 11: cis-Aconitate <=> Citrate. Citrate <=> cis-Aconitate + H2O (R01325, EC 4.2.1.3). Catalysed by aconitate hydratase A / 2-methylisocitrate dehydratase: Alvin_1513.
Step 12: Citrate <=> (3S)-Citryl-CoA. Reaction R01322. No gene is listed for this step.
Step 13: (3S)-Citryl-CoA <=> Oxaloacetate + Acetyl-CoA. Reaction R00354. No gene is listed for this step.

## Formaldehyde assimilation, serine pathway (module M00346, partly present)
Step 1: Glycine <=> L-Serine. 5,10-Methylenetetrahydrofolate + Glycine + H2O <=> Tetrahydrofolate + L-Serine (R00945, EC 2.1.2.1). Catalysed by glycine hydroxymethyltransferase: Alvin_1774.
Step 2: L-Serine <=> Hydroxypyruvate. L-Serine + Glyoxylate <=> Hydroxypyruvate + Glycine (R00588, EC 2.6.1.45). Catalysed by alanine-glyoxylate transaminase / serine-glyoxylate transaminase / serine-pyruvate transaminase: Alvin_0550.
Step 3: Hydroxypyruvate <=> D-Glycerate. Reaction R01388. No gene is listed for this step.
Step 4: D-Glycerate <=> 2-Phospho-D-glycerate. D-Glycerate + ATP <=> 2-Phospho-D-glycerate + ADP (R08572, EC 2.7.1.165). Catalysed by glycerate 2-kinase: Alvin_0475.
Step 5: 2-Phospho-D-glycerate <=> Phosphoenolpyruvate. 2-Phospho-D-glycerate <=> Phosphoenolpyruvate + H2O (R00658, EC 4.2.1.11). Catalysed by enolase 1/2/3: Alvin_0391.
Step 6: Phosphoenolpyruvate <=> Oxaloacetate. Reaction R00345 (Alvin_2986), as in step 3 of module M00173.
Step 7: Oxaloacetate <=> (S)-Malate. Reaction R00342. No gene is listed for this step.
Step 8: (S)-Malate <=> L-Malyl-CoA. Reaction R01256. No gene is listed for this step.
Step 9: L-Malyl-CoA <=> Glyoxylate. Reaction R00473. No gene is listed for this step.
Step 10: Glyoxylate <=> Glycine. Reaction R00588 (Alvin_0550), as in step 2 of module M00346.

## Methylcitrate cycle (module M00982, partly present)
Step 1: Oxaloacetate + Propanoyl-CoA <=> 2-Methylcitrate. 2-Methylcitrate + CoA <=> Propanoyl-CoA + Oxaloacetate + H2O (R00931, EC 2.3.3.5). Catalysed by 2-methylcitrate synthase: Alvin_0096.
Step 2: 2-Methylcitrate <=> 2-Methyl-trans-aconitate. 2-Methylcitrate <=> 2-Methyl-trans-aconitate + H2O (R11263, EC 4.2.1.117). Catalysed by 2-methylcitrate dehydratase (2-methyl-trans-aconitate forming): Alvin_0079.
Step 3: 2-Methyl-trans-aconitate <=> (Z)-But-2-ene-1,2,3-tricarboxylate (R11264, EC 5.3.3.-). Catalysed by 2-methylaconitate isomerase: Alvin_0080.
Step 4: (Z)-But-2-ene-1,2,3-tricarboxylate <=> (2S,3R)-3-Hydroxybutane-1,2,3-tricarboxylate. (2S,3R)-3-Hydroxybutane-1,2,3-tricarboxylate <=> (Z)-But-2-ene-1,2,3-tricarboxylate + H2O (R04425, EC 4.2.1.99). Catalysed by aconitate hydratase A / 2-methylisocitrate dehydratase: Alvin_1513.
Step 5: (2S,3R)-3-Hydroxybutane-1,2,3-tricarboxylate <=> Succinate. (2S,3R)-3-Hydroxybutane-1,2,3-tricarboxylate <=> Pyruvate + Succinate (R00409, EC 4.1.3.30). Catalysed by isocitrate/methylisocitrate lyase: Alvin_1848; methylisocitrate lyase: Alvin_0097.
Step 6: Succinate <=> Fumarate. Reaction R02164 (Alvin_1961, Alvin_1653, Alvin_1963, Alvin_1962), as in step 6 of module M00173.
Step 7: Fumarate <=> (S)-Malate. Reaction R01082 (Alvin_0979), as in step 5 of module M00173.
Step 8: (S)-Malate <=> Oxaloacetate. Reaction R00342 or R00361. No gene is listed for this step.

## Assimilatory sulfate reduction, sulfate => H2S (module M00176, partly present)
Step 1: Sulfate <=> Adenylyl sulfate. Reaction R00529 (Alvin_2449, Alvin_2448, Alvin_1118), as in step 1 of module M00596.
Step 2: Adenylyl sulfate <=> 3'-Phosphoadenylyl sulfate. ATP + Adenylyl sulfate <=> ADP + 3'-Phosphoadenylyl sulfate (R00509, EC 2.7.1.25). Catalysed by adenylylsulfate kinase: Alvin_1127.
Step 3: 3'-Phosphoadenylyl sulfate <=> Sulfite. Thioredoxin + 3'-Phosphoadenylyl sulfate <=> Thioredoxin disulfide + Sulfite + Adenosine 3',5'-bisphosphate (R02021, EC 1.8.4.8). Catalysed by phosphoadenosine phosphosulfate reductase: Alvin_2447.
Step 4: Sulfite <=> Hydrogen sulfide. Hydrogen sulfide + 3 NADP+ + 3 H2O <=> Sulfite + 3 NADPH + 3 H+ (R00858, EC 1.8.1.2). Catalysed by sulfite reductase (NADPH) hemoprotein beta-component: Alvin_2446.

## Further reactions
* Acetyl-CoA <=> Malonyl-CoA. ATP + Acetyl-CoA + HCO3- <=> ADP + Orthophosphate + Malonyl-CoA (R00742, EC 6.4.1.2). Catalysed by acetyl-CoA carboxylase, biotin carboxylase subunit: Alvin_1906; acetyl-CoA carboxylase carboxyl transferase subunit alpha: Alvin_0693; acetyl-CoA carboxylase carboxyl transferase subunit beta: Alvin_1599; acetyl-CoA carboxylase biotin carboxyl carrier protein: Alvin_1907.
* Propenoyl-CoA <=> Propanoyl-CoA. Propanoyl-CoA + NADP+ <=> Propenoyl-CoA + NADPH + H+ (R00919, EC 1.3.1.-). Catalysed by acrylyl-CoA reductase (NADPH): Alvin_0978.
* Acetoacetyl-CoA <=> Acetyl-CoA. 2 Acetyl-CoA <=> CoA + Acetoacetyl-CoA (R00238, EC 2.3.1.9). Catalysed by acetyl-CoA C-acetyltransferase: Alvin_0063.
* 4-Hydroxy-2-oxopentanoate <=> Pyruvate + Acetaldehyde. Acetaldehyde + Pyruvate <=> 4-Hydroxy-2-oxopentanoate (R00750, EC 4.1.3.39). Catalysed by 4-hydroxy 2-oxovalerate aldolase: Alvin_2162.
* Acetoacetyl-CoA <=> (R)-3-Hydroxybutanoyl-CoA. (R)-3-Hydroxybutanoyl-CoA + NADP+ <=> Acetoacetyl-CoA + NADPH + H+ (R01977, EC 1.1.1.36). Catalysed by acetoacetyl-CoA reductase: Alvin_0066.
* Oxaloacetate + Acetyl-CoA <=> Citrate. Citrate + CoA <=> Acetyl-CoA + H2O + Oxaloacetate (R00351, EC 2.3.3.1, 2.3.3.5). Catalysed by citrate synthase: Alvin_2161, Alvin_3052; 2-methylcitrate synthase: Alvin_0096.
* Isocitrate <=> Oxalosuccinate. Isocitrate + NADP+ <=> Oxalosuccinate + NADPH + H+ (R01899, EC 1.1.1.42). Catalysed by isocitrate dehydrogenase: Alvin_2218.
* Oxalosuccinate <=> 2-Oxoglutarate. Oxalosuccinate <=> 2-Oxoglutarate + CO2 (R00268, EC 1.1.1.42). Catalysed by isocitrate dehydrogenase: Alvin_2218.
* 2-Oxoglutarate <=> L-Glutamate. L-Glutamate + NADP+ + H2O <=> 2-Oxoglutarate + Ammonia + NADPH + H+ (R00248, EC 1.4.1.13). Catalysed by glutamate synthase (NADPH) large chain: Alvin_0033; glutamate synthase (NADPH) small chain: Alvin_0032.
* trans-Cinnamate <=> cis-3-(3-Carboxyethenyl)-3,5-cyclohexadiene-1,2-diol. trans-Cinnamate + Oxygen + NADH + H+ <=> cis-3-(3-Carboxyethenyl)-3,5-cyclohexadiene-1,2-diol + NAD+ (R06783, EC 1.14.12.19). Catalysed by 3-phenylpropionate/trans-cinnamate dioxygenase ferredoxin component: Alvin_0689.
* Phenylacetic acid <=> Phenylacetyl-CoA. ATP + Phenylacetic acid + CoA <=> AMP + Diphosphate + Phenylacetyl-CoA (R02539, EC 6.2.1.30). Catalysed by phenylacetate-CoA ligase: Alvin_2625, Alvin_2627.
* Acetate <=> Acetyl-CoA. ATP + Acetate + CoA <=> AMP + Diphosphate + Acetyl-CoA (R00235, EC 6.2.1.1). Catalysed by acetyl-CoA synthetase: Alvin_0165.
* 10-Formyltetrahydrofolate <=> 5,10-Methenyltetrahydrofolate. 5,10-Methenyltetrahydrofolate + H2O <=> 10-Formyltetrahydrofolate + H+ (R01655, EC 3.5.4.9). Catalysed by methylenetetrahydrofolate dehydrogenase (NADP+) / methenyltetrahydrofolate cyclohydrolase: Alvin_2030.
* 5,10-Methenyltetrahydrofolate <=> 5,10-Methylenetetrahydrofolate. 5,10-Methylenetetrahydrofolate + NADP+ <=> 5,10-Methenyltetrahydrofolate + NADPH (R01220, EC 1.5.1.5). Catalysed by methylenetetrahydrofolate dehydrogenase (NADP+) / methenyltetrahydrofolate cyclohydrolase: Alvin_2030.
* 5,10-Methylenetetrahydrofolate <=> 5-Methyltetrahydrofolate. 5-Methyltetrahydrofolate + NAD+ <=> 5,10-Methylenetetrahydrofolate + NADH + H+ (R07168, EC 1.5.1.54). Catalysed by methylenetetrahydrofolate reductase (NADH): Alvin_0321.
* L-Aspartate <=> 4-Phospho-L-aspartate. ATP + L-Aspartate <=> ADP + 4-Phospho-L-aspartate (R00480, EC 2.7.2.4). Catalysed by aspartate kinase: Alvin_1101.
* 4-Phospho-L-aspartate <=> L-Aspartate 4-semialdehyde. L-Aspartate 4-semialdehyde + Orthophosphate + NADP+ <=> 4-Phospho-L-aspartate + NADPH + H+ (R02291, EC 1.2.1.11). Catalysed by aspartate-semialdehyde dehydrogenase: Alvin_1605.
* D-Fructose 6-phosphate <=> D-Fructose 1,6-bisphosphate. ATP + D-Fructose 6-phosphate <=> ADP + D-Fructose 1,6-bisphosphate (R00756, EC 2.7.1.11). Catalysed by ATP-dependent phosphofructokinase / diphosphate-dependent phosphofructokinase: Alvin_2908.
* Oxaloacetate <=> Phosphoenolpyruvate. ATP + Oxaloacetate <=> ADP + Phosphoenolpyruvate + CO2 (R00341, EC 4.1.1.49). Catalysed by phosphoenolpyruvate carboxykinase (ATP): Alvin_1133.
* Thiosulfate <=> Tetrathionate. 2 Thiosulfate + 2 Ferricytochrome c <=> Tetrathionate + 2 Ferrocytochrome c (R00029, EC 1.8.2.2). Catalysed by thiosulfate dehydrogenase: Alvin_0091.
* Thiosulfate <=> Sulfate. Thiosulfate + 5 H2O + 8 Ferricytochrome c <=> 2 Sulfate + 8 Ferrocytochrome c + 10 H+ (R10151). Catalysed by L-cysteine S-thiosulfotransferase: soxA (Alvin_2169); L-cysteine S-thiosulfotransferase: soxX (Alvin_2168); S-sulfosulfanyl-L-cysteine sulfohydrolase: soxB (Alvin_2167); sulfur-oxidizing protein SoxY: soxY (Alvin_2111); sulfur-oxidizing protein SoxZ: soxZ (Alvin_2112).
* Hydrogen sulfide <=> Sulfur. Hydrogen sulfide + 2 Ferricytochrome c <=> Sulfur + 2 Ferrocytochrome c + 2 H+ (R09499, EC 1.8.2.3). Catalysed by sulfide dehydrogenase [flavocytochrome c] flavoprotein chain: Alvin_1092; cytochrome subunit of sulfide dehydrogenase: Alvin_1093.
* Acetylene <=> Ethylene. Acetylene + Reduced ferredoxin + 2 H+ + ATP + H2O <=> Ethylene + Oxidized ferredoxin + ADP + Orthophosphate (R05496, EC 1.18.6.1). Catalysed by nitrogenase molybdenum-iron protein alpha chain: Alvin_1880; nitrogenase iron protein NifH: Alvin_1881; nitrogenase molybdenum-iron protein beta chain: Alvin_1879.
* Glycolate <=> Glyoxylate. Glycolate + Oxygen <=> Glyoxylate + Hydrogen peroxide (R00475, EC 1.1.3.15). Catalysed by glycolate dehydrogenase FAD-linked subunit: Alvin_1931; glycolate dehydrogenase FAD-binding subunit: Alvin_0157; glycolate dehydrogenase iron-sulfur subunit: Alvin_0158, Alvin_0174.
* Glycolate <=> Glyoxylate. Glycolate + Acceptor <=> Glyoxylate + Reduced acceptor (R00476, EC 1.1.99.14). Catalysed by glycolate dehydrogenase FAD-linked subunit: Alvin_1931; glycolate dehydrogenase FAD-binding subunit: Alvin_0157; glycolate dehydrogenase iron-sulfur subunit: Alvin_0158, Alvin_0174.
* (S)-Malate <=> Glyoxylate. (S)-Malate + CoA <=> Acetyl-CoA + H2O + Glyoxylate (R00472, EC 2.3.3.9). Catalysed by malate synthase: Alvin_2606.
* Pyruvate <=> Phosphoenolpyruvate. ATP + Pyruvate <=> ADP + Phosphoenolpyruvate (R00200, EC 2.7.1.40). Catalysed by pyruvate kinase: Alvin_0313.
* Pyruvate <=> Acetyl-CoA. Pyruvate + CoA + NAD+ <=> Acetyl-CoA + CO2 + NADH + H+ (R00209, EC 1.2.1.104). Catalysed by pyruvate dehydrogenase E1 component: Alvin_0805; dihydrolipoyl dehydrogenase: Alvin_0803; pyruvate dehydrogenase E2 component (dihydrolipoyllysine-residue acetyltransferase): Alvin_0804.
* L-Glutamate <=> L-Glutamine. 2 L-Glutamate + NADP+ <=> L-Glutamine + 2-Oxoglutarate + NADPH + H+ (R00114, EC 1.4.1.13). Catalysed by glutamate synthase (NADPH) large chain: Alvin_0033; glutamate synthase (NADPH) small chain: Alvin_0032.
* 2-Oxoglutarate <=> Succinyl-CoA. 2-Oxoglutarate + CoA + NAD+ <=> Succinyl-CoA + CO2 + NADH + H+ (R08549, EC 1.2.1.105). Catalysed by 2-oxoglutarate dehydrogenase E1 component: Alvin_0293; dihydrolipoyl dehydrogenase: Alvin_0803; 2-oxoglutarate dehydrogenase E2 component (dihydrolipoamide succinyltransferase): Alvin_0292.
* L-Glutamate <=> L-Glutamyl-tRNA(Glu). tRNA(Glu) + L-Glutamate + ATP <=> L-Glutamyl-tRNA(Glu) + Diphosphate + AMP (R05578, EC 6.1.1.17). Catalysed by glutamyl-tRNA synthetase: Alvin_0444.
* L-Glutamyl-tRNA(Glu) <=> (S)-4-Amino-5-oxopentanoate. L-Glutamyl-tRNA(Glu) + NADPH + H+ <=> (S)-4-Amino-5-oxopentanoate + tRNA(Glu) + NADP+ (R04109, EC 1.2.1.70). Catalysed by glutamyl-tRNA reductase: Alvin_2385.
* (S)-4-Amino-5-oxopentanoate <=> 5-Aminolevulinate. 5-Aminolevulinate <=> (S)-4-Amino-5-oxopentanoate (R02272, EC 5.4.3.8). Catalysed by glutamate-1-semialdehyde 2,1-aminomutase: Alvin_0103.
* 5-Aminolevulinate <=> Porphobilinogen. 2 5-Aminolevulinate <=> Porphobilinogen + 2 H2O (R00036, EC 4.2.1.24). Catalysed by porphobilinogen synthase: Alvin_3068.
* Porphobilinogen <=> Hydroxymethylbilane. 4 Porphobilinogen + H2O <=> Hydroxymethylbilane + 4 Ammonia (R00084, EC 2.5.1.61). Catalysed by hydroxymethylbilane synthase: Alvin_0295.
* Hydroxymethylbilane <=> Uroporphyrinogen III. Hydroxymethylbilane <=> Uroporphyrinogen III + H2O (R03165, EC 4.2.1.75). Catalysed by uroporphyrinogen-III synthase: Alvin_0296.
* Uroporphyrinogen III <=> Precorrin 2. 2 S-Adenosyl-L-methionine + Uroporphyrinogen III <=> 2 S-Adenosyl-L-homocysteine + Precorrin 2 (R03194, EC 2.1.1.107). Catalysed by uroporphyrin-III C-methyltransferase / precorrin-2 dehydrogenase / sirohydrochlorin ferrochelatase: Alvin_2598.
* Precorrin 2 <=> Sirohydrochlorin. Precorrin 2 + NAD+ <=> Sirohydrochlorin + NADH + H+ (R03947, EC 1.3.1.76). Catalysed by uroporphyrin-III C-methyltransferase / precorrin-2 dehydrogenase / sirohydrochlorin ferrochelatase: Alvin_2598.
* Isocitrate <=> Glyoxylate. Isocitrate <=> Succinate + Glyoxylate (R00479, EC 4.1.3.1). Catalysed by isocitrate/methylisocitrate lyase: Alvin_1848.
* 3-Phospho-D-glycerate <=> 3-Phosphonooxypyruvate. 3-Phospho-D-glycerate + NAD+ <=> 3-Phosphonooxypyruvate + NADH + H+ (R01513, EC 1.1.1.95). Catalysed by D-3-phosphoglycerate dehydrogenase / 2-oxoglutarate reductase: Alvin_2085.
* D-Fructose 6-phosphate <=> D-Erythrose 4-phosphate. D-Fructose 6-phosphate + Orthophosphate <=> Acetyl phosphate + D-Erythrose 4-phosphate + H2O (R00761, EC 4.1.2.22). Catalysed by xylulose-5-phosphate/fructose-6-phosphate phosphoketolase: Alvin_1034.
* D-Fructose 6-phosphate <=> D-Fructose 1,6-bisphosphate. Diphosphate + D-Fructose 6-phosphate <=> Orthophosphate + D-Fructose 1,6-bisphosphate (R00764, EC 2.7.1.90). Catalysed by ATP-dependent phosphofructokinase / diphosphate-dependent phosphofructokinase: Alvin_2908.
* D-Ribose 5-phosphate <=> 5-Phospho-alpha-D-ribose 1-diphosphate. ATP + D-Ribose 5-phosphate <=> AMP + 5-Phospho-alpha-D-ribose 1-diphosphate (R01049, EC 2.7.6.1). Catalysed by ribose-phosphate pyrophosphokinase: Alvin_2382.
* Glutaconyl-1-CoA <=> Crotonoyl-CoA. Glutaconyl-1-CoA <=> Crotonoyl-CoA + CO2 (R03028, EC 1.3.8.6, 7.2.4.5). Catalysed by carboxybiotin decarboxylase: Alvin_0185.
* D-Lysine <=> 6-Amino-2-oxohexanoate. D-Lysine + 2-Oxo acid <=> 6-Amino-2-oxohexanoate + D-Amino acid (R02851, EC 2.6.1.21). Catalysed by D-alanine transaminase: Alvin_2865.
* L-Serine <=> O-Acetyl-L-serine. L-Serine + Acetyl-CoA <=> O-Acetyl-L-serine + CoA (R00586, EC 2.3.1.30). Catalysed by serine O-acetyltransferase: Alvin_0863.
* L-Serine <=> 5,10-Methylenetetrahydromethanopterin. L-Serine + 5,6,7,8-Tetrahydromethanopterin <=> 5,10-Methylenetetrahydromethanopterin + Glycine + H2O (R09099, EC 2.1.2.1). Catalysed by glycine hydroxymethyltransferase: Alvin_1774.
* 2-Phospho-D-glycerate <=> 3-Phospho-D-glycerate (R01518, EC 5.4.2.12). Catalysed by 2,3-bisphosphoglycerate-independent phosphoglycerate mutase: Alvin_1552.
* alpha-D-Glucose 6-phosphate <=> beta-D-Fructose 6-phosphate (R02740, EC 5.3.1.9). Catalysed by glucose-6-phosphate isomerase: Alvin_2739.
* 4-Hydroxybenzoate <=> Phenol. 4-Hydroxybenzoate <=> Phenol + CO2 (R01238, EC 4.1.1.61). Catalysed by flavin prenyltransferase: Alvin_1089.
* Formate <=> CO2. Formate + NAD+ <=> H+ + CO2 + NADH (R00519, EC 1.17.1.9). Catalysed by formate dehydrogenase major subunit: Alvin_2451, Alvin_2452; formate dehydrogenase iron-sulfur subunit: Alvin_2453; formate dehydrogenase subunit gamma: Alvin_2454.
* L-Aspartate 4-semialdehyde <=> (2S,4S)-4-Hydroxy-2,3,4,5-tetrahydrodipicolinate. L-Aspartate 4-semialdehyde + Pyruvate <=> (2S,4S)-4-Hydroxy-2,3,4,5-tetrahydrodipicolinate + H2O (R10147, EC 4.3.3.7). Catalysed by 4-hydroxy-tetrahydrodipicolinate synthase: Alvin_2411.
* 5-Hydroxyisourate <=> 5-Hydroxy-2-oxo-4-ureido-2,5-dihydro-1H-imidazole-5-carboxylate. 5-Hydroxyisourate + H2O <=> 5-Hydroxy-2-oxo-4-ureido-2,5-dihydro-1H-imidazole-5-carboxylate (R06601, EC 3.5.2.17). Catalysed by 5-hydroxyisourate hydrolase: Alvin_2690.
* Ammonia <=> L-Glutamine. ATP + L-Glutamate + Ammonia <=> ADP + Orthophosphate + L-Glutamine (R00253, EC 6.3.1.2). Catalysed by glutamine synthetase: Alvin_3000.
* Sulfite <=> Sulfate. Sulfite + Quinone + H2O <=> Sulfate + Hydroquinone (R11487, EC 1.8.5.6). Catalysed by sulfite dehydrogenase (quinone) subunit SoeA: Alvin_2491; sulfite dehydrogenase (quinone) subunit SoeB: Alvin_2490; sulfite dehydrogenase (quinone) subunit SoeC: Alvin_2489.
* O-Succinyl-L-homoserine + Hydrogen sulfide <=> L-Homocysteine + Succinate (R01288, EC 2.5.1.-). Catalysed by O-succinylhomoserine sulfhydrylase: Alvin_1027.
* Hydrogen sulfide <=> Polysulfide. n Hydrogen sulfide + n Quinone <=> Polysulfide + n Hydroquinone (R10152, EC 1.8.5.4). Catalysed by sulfide:quinone oxidoreductase: Alvin_1195, Alvin_2145.
* Nitrogen <=> Ammonia. 16 ATP + Nitrogen + 8 Reduced ferredoxin + 8 H+ + 16 H2O <=> 16 Orthophosphate + 16 ADP + 8 Oxidized ferredoxin + 2 Ammonia + Hydrogen (R05185, EC 1.18.6.1). Catalysed by nitrogenase molybdenum-iron protein alpha chain: Alvin_1880; nitrogenase iron protein NifH: Alvin_1881; nitrogenase molybdenum-iron protein beta chain: Alvin_1879.
* D-Glucose 1-phosphate <=> UDP-glucose. UTP + D-Glucose 1-phosphate <=> Diphosphate + UDP-glucose (R00289, EC 2.7.7.9). Catalysed by UTP--glucose-1-phosphate uridylyltransferase: Alvin_2288.
* UDP-glucose <=> UDP-glucuronate. UDP-glucose + H2O + 2 NAD+ <=> UDP-glucuronate + 2 NADH + 2 H+ (R00286, EC 1.1.1.22). Catalysed by UDPglucose 6-dehydrogenase: Alvin_2378.
* Trithionate <=> HSO3-. Trithionate + HO- + NAD+ + 2 H2O <=> 3 HSO3- + NADH + H+ (R00295, EC 1.8.1.22). Catalysed by dissimilatory sulfite reductase alpha subunit: dsrA; dissimilatory sulfite reductase beta subunit: dsrB; dissimilatory sulfite reductase flavoprotein subunit: dsrL.
* O-Phospho-L-serine <=> L-Serine. O-Phospho-L-serine + H2O <=> L-Serine + Orthophosphate (R00582, EC 3.1.3.3). Catalysed by phosphoserine phosphatase: Alvin_2518.
* Ethanol <=> Acetaldehyde. Ethanol + NADP+ <=> Acetaldehyde + NADPH + H+ (R00746, EC 1.1.1.2). Catalysed by alcohol dehydrogenase (NADP+): Alvin_1467.
* D-Fructose 1-phosphate <=> Glycerone phosphate. D-Fructose 1-phosphate <=> Glycerone phosphate + D-Glyceraldehyde (R02568, EC 4.1.2.13). Catalysed by fructose-bisphosphate aldolase, class II: Alvin_0312.
* beta-D-Glucose <=> beta-D-Glucose 6-phosphate. ATP + beta-D-Glucose <=> ADP + beta-D-Glucose 6-phosphate (R01600, EC 2.7.1.2). Catalysed by glucokinase: Alvin_1326.
* alpha-D-Glucose <=> alpha-D-Glucose 6-phosphate. ATP + alpha-D-Glucose <=> ADP + alpha-D-Glucose 6-phosphate (R01786, EC 2.7.1.2). Catalysed by glucokinase: Alvin_1326.
* D-Glucose 1-phosphate <=> alpha-D-Glucose 6-phosphate (R00959, EC 5.4.2.2). Catalysed by phosphoglucomutase: Alvin_1415.
* Benzoyl phosphate <=> Benzoate. Benzoyl phosphate + H2O <=> Benzoate + Orthophosphate (R01421, EC 3.6.1.7). Catalysed by acylphosphatase: Alvin_1632.
* Pyridoxamine <=> Pyridoxal. Pyridoxamine + H2O + Oxygen <=> Pyridoxal + Ammonia + Hydrogen peroxide (R01710, EC 1.4.3.5). Catalysed by pyridoxamine 5'-phosphate oxidase: Alvin_1849.
* Pyridoxine <=> Pyridoxal. Pyridoxine + Oxygen <=> Pyridoxal + Hydrogen peroxide (R01711, EC 1.4.3.5). Catalysed by pyridoxamine 5'-phosphate oxidase: Alvin_1849.
* O-Phospho-L-homoserine <=> L-Threonine. O-Phospho-L-homoserine + H2O <=> L-Threonine + Orthophosphate (R01466, EC 4.2.3.1). Catalysed by threonine synthase: Alvin_2960.
* L-Homoserine <=> L-Aspartate 4-semialdehyde. L-Homoserine + NAD+ <=> L-Aspartate 4-semialdehyde + NADH + H+ (R01773, EC 1.1.1.3). Catalysed by homoserine dehydrogenase: Alvin_2123.
* L-Homoserine <=> L-Aspartate 4-semialdehyde. L-Homoserine + NADP+ <=> L-Aspartate 4-semialdehyde + NADPH + H+ (R01775, EC 1.1.1.3). Catalysed by homoserine dehydrogenase: Alvin_2123.
* L-Homoserine <=> O-Succinyl-L-homoserine. Succinyl-CoA + L-Homoserine <=> CoA + O-Succinyl-L-homoserine (R01777, EC 2.3.1.46). Catalysed by homoserine O-succinyltransferase/O-acetyltransferase: Alvin_2493.
* N-Succinyl-LL-2,6-diaminoheptanedioate <=> LL-2,6-Diaminoheptanedioate. N-Succinyl-LL-2,6-diaminoheptanedioate + H2O <=> Succinate + LL-2,6-Diaminoheptanedioate (R02734, EC 3.5.1.18). Catalysed by succinyl-diaminopimelate desuccinylase: Alvin_0412.
* LL-2,6-Diaminoheptanedioate <=> meso-2,6-Diaminoheptanedioate (R02735, EC 5.1.1.7). Catalysed by diaminopimelate epimerase: Alvin_2089.
* meso-2,6-Diaminoheptanedioate <=> L-Lysine. meso-2,6-Diaminoheptanedioate <=> L-Lysine + CO2 (R00451, EC 4.1.1.20). Catalysed by diaminopimelate decarboxylase: Alvin_1810, Alvin_2087.
* O-Phospho-L-serine <=> 3-Phosphonooxypyruvate. O-Phospho-L-serine + 2-Oxoglutarate <=> 3-Phosphonooxypyruvate + L-Glutamate (R04173, EC 2.6.1.52). Catalysed by phosphoserine aminotransferase: Alvin_1956, Alvin_1986.
* 2,3,4,5-Tetrahydrodipicolinate <=> (2S,4S)-4-Hydroxy-2,3,4,5-tetrahydrodipicolinate. 2,3,4,5-Tetrahydrodipicolinate + NAD+ + H2O <=> (2S,4S)-4-Hydroxy-2,3,4,5-tetrahydrodipicolinate + NADH + H+ (R04198, EC 1.17.1.8). Catalysed by 4-hydroxy-tetrahydrodipicolinate reductase: Alvin_1851.
* 2,3,4,5-Tetrahydrodipicolinate <=> (2S,4S)-4-Hydroxy-2,3,4,5-tetrahydrodipicolinate. 2,3,4,5-Tetrahydrodipicolinate + NADP+ + H2O <=> (2S,4S)-4-Hydroxy-2,3,4,5-tetrahydrodipicolinate + NADPH + H+ (R04199, EC 1.17.1.8). Catalysed by 4-hydroxy-tetrahydrodipicolinate reductase: Alvin_1851.
* 2,3,4,5-Tetrahydrodipicolinate <=> N-Succinyl-2-L-amino-6-oxoheptanedioate. Succinyl-CoA + 2,3,4,5-Tetrahydrodipicolinate + H2O <=> CoA + N-Succinyl-2-L-amino-6-oxoheptanedioate (R04365, EC 2.3.1.117). Catalysed by 2,3,4,5-tetrahydropyridine-2,6-dicarboxylate N-succinyltransferase: Alvin_0411.
* N-Succinyl-LL-2,6-diaminoheptanedioate <=> N-Succinyl-2-L-amino-6-oxoheptanedioate. N-Succinyl-LL-2,6-diaminoheptanedioate + 2-Oxoglutarate <=> N-Succinyl-2-L-amino-6-oxoheptanedioate + L-Glutamate (R04475, EC 2.6.1.17). Catalysed by acetylornithine/N-succinyldiaminopimelate aminotransferase: Alvin_1921; N-succinyldiaminopimelate aminotransferase: Alvin_0410.
* Phenylpropanoate <=> cis-3-(Carboxy-ethyl)-3,5-cyclo-hexadiene-1,2-diol. Phenylpropanoate + Oxygen + NADH + H+ <=> cis-3-(Carboxy-ethyl)-3,5-cyclo-hexadiene-1,2-diol + NAD+ (R06782, EC 1.14.12.19). Catalysed by 3-phenylpropionate/trans-cinnamate dioxygenase ferredoxin component: Alvin_0689.
* 2,4-Diamino-6-nitrotoluene <=> 2,4-Diamino-6-hydroxylaminotoluene (R08034, EC 1.12.99.6). Catalysed by hydrogenase large subunit: Alvin_2036, Alvin_2308; hydrogenase small subunit: Alvin_2039, Alvin_2309.
* 2,4-Diamino-6-hydroxylaminotoluene <=> 2,4,6-Triaminotoluene (R08035, EC 1.8.1.22). Catalysed by dissimilatory sulfite reductase alpha subunit: dsrA; dissimilatory sulfite reductase beta subunit: dsrB; dissimilatory sulfite reductase flavoprotein subunit: dsrL.

## Modules complete in this genome
* Pentose phosphate pathway (Pentose phosphate cycle) (M00004)
* Pentose phosphate pathway, oxidative phase, glucose-6P => ribulose-5P (M00006)
* Pentose phosphate pathway, non-oxidative phase, fructose-6P => ribose-5P (M00007)
* Sulfur oxidation, SOX system, thiosulfate => sulfate (M00595)
* Phosphate acetyltransferase-acetate kinase pathway, acetyl-CoA => acetate (M00579)
* Dissimilatory sulfate reduction, sulfate => H2S (M00596)
* Reductive pentose phosphate cycle (Calvin cycle) (M00165)
* CAM (Crassulacean acid metabolism), light (M00169)
* Nitrogen fixation, nitrogen => ammonia (M00175)
* Sulfide oxidation, sulfide => sulfur (M00985)

## Related pathways
* Glycolysis / Gluconeogenesis; Citrate cycle (TCA cycle); Pentose phosphate pathway; Fructose and mannose metabolism; Ascorbate and aldarate metabolism; Purine metabolism; Glycine, serine and threonine metabolism; Lysine biosynthesis; Lysine degradation; Tyrosine metabolism; Phenylalanine metabolism; Benzoate degradation; Inositol phosphate metabolism; Pyruvate metabolism; Aminobenzoate degradation; Glyoxylate and dicarboxylate metabolism; Nitrotoluene degradation; Methane metabolism; Carbon fixation by Calvin cycle; Other carbon fixation pathways; Vitamin B6 metabolism; Nicotinate and nicotinamide metabolism; Nitrogen metabolism; Sulfur metabolism
